One subsystem of Bacteroides_SEED_model (itsamit/Type-2-diabetes), a genome-scale metabolic model of an organism or community that the file does not name: 4 reactions and 13 genes.
The model file names no subsystems; reactions are grouped by the subsystem or pathway that their identifiers have in BiGG, VMH, KEGG or MetaCyc, so a group may be only a fragment of its pathway.

- H2O + LacCer <=> Galactose + Glucocerebroside in the cytosol_0. beta-D-Galactosyl-1,4-beta-D-glucosylceramide galactohydrolase (EC 3.2.1.23), encoded by fig|6666666.865181.peg.1286 or fig|6666666.865181.peg.1400 or fig|6666666.865181.peg.1680 or fig|6666666.865181.peg.2879 or fig|6666666.865181.peg.3050 or fig|6666666.865181.peg.1356.
- H2O + LacCer <=> beta D-Galactose + Glucocerebroside in the cytosol_0. beta-D-Galactosyl-1,4-beta-D-glucosylceramide galactohydrolase (EC 3.2.1.23), encoded by fig|6666666.865181.peg.1400 or fig|6666666.865181.peg.1286 or fig|6666666.865181.peg.2879 or fig|6666666.865181.peg.3050 or fig|6666666.865181.peg.1680 or fig|6666666.865181.peg.1356.
- H2O + Sphingomyelin <=> H+ + Ceramide + Phosphocholine in the cytosol_0. Sphingomyelin cholinephosphohydrolase (EC 3.1.4.12), encoded by fig|6666666.865181.peg.332.
- Neu5Ac + Cerebroside <=> H2O + GM4 in the cytosol_0. Acylneuraminyl hydrolase (EC 3.2.1.18), encoded by fig|6666666.865181.peg.1811 or fig|6666666.865181.peg.2765 or fig|6666666.865181.peg.2121 or fig|6666666.865181.peg.2124 or fig|6666666.865181.peg.1341 or fig|6666666.865181.peg.1482.

Genes: fig|6666666.865181.peg.1286, fig|6666666.865181.peg.1400, fig|6666666.865181.peg.1680, fig|6666666.865181.peg.2879, fig|6666666.865181.peg.3050, fig|6666666.865181.peg.1356, fig|6666666.865181.peg.332, fig|6666666.865181.peg.1811, fig|6666666.865181.peg.2765, fig|6666666.865181.peg.2121, fig|6666666.865181.peg.2124, fig|6666666.865181.peg.1341, fig|6666666.865181.peg.1482

Subsystem: Sphingolipid metabolism